Phenylalanine, tyrosine and tryptophan biosynthesis in Staphylococcus aureus (strain MRSA ST398 / isolate S0385)
Subsystem of Path2Models BMID000000142353, a genome-scale metabolic model of Staphylococcus aureus (strain MRSA ST398 / isolate S0385). It holds 29 reactions and 19 genes.
The model assigns no subsystems; reactions are grouped by the KEGG pathway of their KEGG reaction, so a group may be only a fragment of its pathway. Arrows are two-way because the pipeline did not curate directions.

1. L-serine hydro-lyase [adding 1-C-(indol-3-yl)glycerol 3-phosphate; L-tryptophan and glyceraldehyde-3-phosphate-forming] (MNXR5139_i), EC 4.2.1.20
   H2O + D-glyceraldehyde 3-phosphate + L-tryptophan zwitterion <-> L-serine + (1S,2R)-1-C-(indol-3-yl)glycerol 3-phosphate(2-)  (intracellular)
   Genes: SAPIG1373 or SAPIG1374
   KEGG R02722

2. (1S,2R)-1-C-(indol-3-yl)glycerol 3-phosphate D-glyceraldehyde-3-phosphate-lyase (MNXR5141_i), EC 4.1.2.8, 4.2.1.20
   indole + D-glyceraldehyde 3-phosphate <-> (1S,2R)-1-C-(indol-3-yl)glycerol 3-phosphate(2-)  (intracellular)
   Genes: SAPIG1374
   KEGG R02340

3. 1-(2-Carboxyphenylamino)-1-deoxy-D-ribulose-5-phosphate carboxy-lyase(cyclizing) (MNXR3091_i), EC 4.1.1.48
   H(+) + 1-(2-carboxylatophenylamino)-1-deoxy-D-ribulose 5-phosphate(3-) <-> CO(2) + H2O + (1S,2R)-1-C-(indol-3-yl)glycerol 3-phosphate(2-)  (intracellular)
   Genes: SAPIG1371
   KEGG R03508

4. prephenate hydro-lyase (decarboxylating; phenylpyruvate-forming) (MNXR4404_i), EC 1.3.1.12, 4.2.1.51, 4.2.1.91
   H(+) + prephenate <-> CO(2) + H2O + keto-phenylpyruvate  (intracellular)
   Genes: SAPIG2010
   KEGG R01373

5. L-arogenate hydro-lyase (decarboxylating; L-phenylalanine-forming) (MNXR8552_i), EC 4.2.1.51, 4.2.1.91
   H(+) + L-arogenate(1-) <-> CO(2) + H2O + L-phenylalanine  (intracellular)
   Genes: SAPIG2010
   KEGG R00691

6. Prephenate:NAD+ oxidoreductase(decarboxylating) (MNXR4402_i), EC 1.3.1.12, 1.3.1.43, 1.3.1.52
   prephenate + NAD(+) <-> NADH(2-) + CO(2) + 3-(4-hydroxyphenyl)pyruvate  (intracellular)
   Genes: SAPIG1366
   KEGG R01728

7. L-tyrosine:2-oxoglutarate aminotransferase (MNXR32524_i), EC 2.6.1.1, 2.6.1.5, 2.6.1.57, 2.6.1.9
   2-oxoglutarate + L-tyrosine zwitterion <-> 3-(4-hydroxyphenyl)pyruvate + L-glutamate  (intracellular)
   Genes: SAPIG0801 or SAPIG2728
   KEGG R00734

8. Prephenate:NADP+ oxidoreductase(decarboxylating) (MNXR4403_i), EC 1.3.1.13, 1.3.1.43
   CO(2) + 3-(4-hydroxyphenyl)pyruvate + NADPH <-> NADP(+) + prephenate  (intracellular)
   Genes: SAPIG1366
   KEGG R01730

9. Shikimate:NADP+ 3-oxidoreductase (MNXR55917_i), EC 1.1.1.25, 1.1.1.282
   H(+) + NADPH + 3-Dehydroshikimate <-> NADP(+) + shikimate  (intracellular)
   Genes: SAPIG1661
   KEGG R02413

10. ATP:shikimate 3-phosphotransferase (MNXR4842_i), EC 2.7.1.71
   H(+) + 3-phosphoshikimate + ADP <-> ATP + shikimate  (intracellular)
   Genes: SAPIG1603
   KEGG R02412

11. Shikimate:pyrroloquinoline-quinone 3-oxidoreductase (MNXR59365_i), EC 1.1.5.8, 1.1.99.25
   3-Dehydroshikimate + pyrroloquinoline quinol(3-) <-> pyrroloquinoline quinone + shikimate  (intracellular)
   Genes: SAPIG1661
   KEGG R02415

12. shikimate:NAD+ 3-oxidoreductase (MNXR56274_i), EC 1.1.1.-, 1.1.1.25, 1.1.1.282
   H(+) + NADH(2-) + 3-Dehydroshikimate <-> shikimate + NAD(+)  (intracellular)
   Genes: SAPIG1661
   KEGG R06847

13. L-phenylalanine:NAD+ oxidoreductase (deaminating) (MNXR7121_i), EC 1.4.1.20, 1.4.1.9
   H2O + NAD(+) + L-phenylalanine <-> H(+) + NADH(2-) + NH4(+) + keto-phenylpyruvate  (intracellular)
   Genes: SAPIG0801 or SAPIG2728
   KEGG R00688

14. chorismate pyruvate-lyase (amino-accepting; anthranilate-forming) (MNXR729_i), EC 4.1.3.27
   H(+) + anthranilate + H2O + pyruvate <-> NH4(+) + chorismate(2-)  (intracellular)
   Genes: SAPIG1368 or SAPIG1369
   KEGG R00985

15. 5-O-(1-Carboxyvinyl)-3-phosphoshikimate phosphate-lyase (chorismate-forming) (MNXR1160_i), EC 4.2.3.5
   chorismate(2-) + phosphate <-> 5-O-(1-carboxylatovinyl)-3-phosphonatoshikimate  (intracellular)
   Genes: SAPIG1466
   KEGG R01714

16. Phosphoenolpyruvate:3-phosphoshikimate 5-O-(1-carboxyvinyl)-transferase (MNXR4464_i), EC 2.5.1.19
   3-phosphoshikimate + phosphoenolpyruvate <-> 5-O-(1-carboxylatovinyl)-3-phosphonatoshikimate + phosphate  (intracellular)
   Genes: SAPIG1464
   KEGG R03460

17. Chorismate pyruvate-lyase (amino-accepting) (MNXR32743_i), EC 4.1.3.27
   H(+) + anthranilate + pyruvate + L-glutamate <-> chorismate(2-) + L-glutamine zwitterion  (intracellular)
   Genes: SAPIG1368 or SAPIG1369
   KEGG R00986

18. Chorismate pyruvatemutase (MNXR1159_i), EC 5.4.99.5
   chorismate(2-) <-> prephenate  (intracellular)
   Genes: SAPIG1706 or SAPIG1790
   KEGG R01715

19. L-Phenylalanine:oxygen oxidoreductase (deaminating) (MNXR10200_i), EC 1.4.3.2
   H2O + dioxygen + L-phenylalanine <-> NH4(+) + keto-phenylpyruvate + hydrogen peroxide  (intracellular)
   Genes: SAPIG0801 or SAPIG2728
   KEGG R00689

20. L-Tyrosine:oxygen oxidoreductase (deaminating) (MNXR14134_i), EC 1.4.3.2
   H(+) + H2O + dioxygen + L-tyrosine zwitterion <-> H(+) + NH4(+) + 3-(4-hydroxyphenyl)pyruvate + hydrogen peroxide  (intracellular)
   Genes: SAPIG0801 or SAPIG2728
   KEGG R00729

21. L-tyrosine:pyruvate aminotransferase (MNXR18726_i), EC 2.6.1.58
   pyruvate + L-tyrosine zwitterion <-> 3-(4-hydroxyphenyl)pyruvate + L-alanine zwitterion  (intracellular)
   Genes: SAPIG0801 or SAPIG2728
   KEGG R09254

22. L-phenylalanine:pyruvate aminotransferase (MNXR8072_i), EC 2.6.1.58
   pyruvate + L-phenylalanine <-> keto-phenylpyruvate + L-alanine zwitterion  (intracellular)
   Genes: SAPIG0801 or SAPIG2728
   KEGG R00692

23. L-Phenylalanine:2-oxoglutarate aminotransferase (MNXR32168_i), EC 2.6.1.1, 2.6.1.24, 2.6.1.42, 2.6.1.5, 2.6.1.57, 2.6.1.58, 2.6.1.60, 2.6.1.7, 2.6.1.9
   2-oxoglutarate + L-phenylalanine <-> keto-phenylpyruvate + L-glutamate  (intracellular)
   Genes: SAPIG0801 or SAPIG2728
   KEGG R00694

24. L-serine hydro-lyase (adding indole; L-tryptophan-forming) (MNXR5140_i), EC 4.2.1.122, 4.2.1.20
   H2O + L-tryptophan zwitterion <-> indole + L-serine  (intracellular)
   Genes: SAPIG1373 or SAPIG1374
   KEGG R00674

25. Phosphoenolpyruvate:D-erythrose-4-phosphate C-(1-carboxyvinyl)transferase (phosphate hydrolysing, 2-carboxy-2-oxoethyl-forming) (MNXR1486_i), EC 2.5.1.54, 4.1.2.15
   H2O + D-erythrose 4-phosphate(2-) + phosphoenolpyruvate <-> 7-phospho-2-dehydro-3-deoxy-D-arabino-heptonate + phosphate  (intracellular)
   Genes: SAPIG1790
   KEGG R01826

26. 2-Dehydro-3-deoxy-D-arabino-heptonate 7-phosphate phosphate-lyase (cyclyzing) (MNXR1594_i), EC 4.2.3.4, 4.6.1.3
   (-)-3-dehydroquinate + phosphate <-> 7-phospho-2-dehydro-3-deoxy-D-arabino-heptonate  (intracellular)
   Genes: SAPIG1465
   KEGG R03083

27. N-(5-Phospho-D-ribosyl)anthranilate:pyrophosphate phosphoribosyl-transferase (MNXR55047_i), EC 2.4.2.18
   anthranilate + 5-phosphoribosyl diphosphate <-> diphosphate(3-) + N-(5-phosphonato-beta-D-ribosyl)anthranilate  (intracellular)
   Genes: SAPIG1370
   KEGG R01073

28. N-(5-Phospho-beta-D-ribosyl)anthranilate ketol-isomerase (MNXR4422_i), EC 5.3.1.24
   N-(5-phosphonato-beta-D-ribosyl)anthranilate <-> 1-(2-carboxylatophenylamino)-1-deoxy-D-ribulose 5-phosphate(3-)  (intracellular)
   Genes: SAPIG1372
   KEGG R03509

29. 3-Dehydroquinate hydro-lyase (MNXR55233_i), EC 4.2.1.10
   H2O + 3-Dehydroshikimate <-> (-)-3-dehydroquinate  (intracellular)
   Genes: SAPIG0883
   KEGG R03084

Genes: SAPIG1373, SAPIG1374, SAPIG0801, SAPIG2728, SAPIG1790, SAPIG1466, SAPIG1371, SAPIG1372, SAPIG1370, SAPIG1368, SAPIG1369, SAPIG1706, SAPIG2010, SAPIG1366, SAPIG1464, SAPIG1603, SAPIG1661, SAPIG0883, SAPIG1465